AGORA2 Salmonella enterica subsp enterica serovar Paratyphi B str SPB7: Drug metabolism
Organism: Salmonella enterica subsp enterica serovar Paratyphi B str SPB7
12 reactions and 3 genes.

reaction | equation | compartment | EC | gene rule | PMID
Dihydrouracil Dehydrogenase (NADP) (5,6-dihydro-fluorouracil) | 5,6-Dihydro-5-fluorouracil + NADP+ <-> 5-Fluorouracil + H+ + NADPH | cytosol | - | 272994.6.686_36.peg | -
5-aminosalicylic acid acetylation | 5-Aminosalicylic Acid (Mesalamine) + Acetyl-CoA -> N-Acetyl-5-Aminosalicylic Acid + CoA | cytosol | - | 272994.6.1392_48.peg | -
Chloramphenicol Microbiota nitroreduction, periplasmatic | Chloramphenicol [periplasm] + H+ [cytosol] + NADPH [cytosol] <-> H2O [cytosol] + NADP+ [cytosol] + Nitrosochloramphenicol [periplasm] | several | - | - | -
Cytochrome Cbb3 oxidase (Ubiquinol), periplasmatic | 4 H+ [cytosol] + 0.5 O2 [cytosol] + Ubiquinol-8 [cytosol] -> H2O [cytosol] + 4 H+ [periplasm] + Ubiquinone-8 [cytosol] | several | - | - | -
Clonazepam Microbiota nitroreduction, periplasmatic | Clonazepam [periplasm] + 3 H+ [cytosol] + 3 NADPH [cytosol] <-> 7-Aminoclonazepam [periplasm] + 2 H2O [cytosol] + 3 NADP+ [cytosol] | several | - | - | -
Cytosine Deaminase (5-Fluorocytosine) | 5-Fluorocytosine + H2O + H+ -> 5-Fluorouracil + Ammonium | cytosol | - | 272994.6.3361.peg | -
H+/K+ Gastric/Non-Gastric P-ATPase And ABC ATPase, periplasmatic | ATP [cytosol] + H2O [cytosol] + potassium [periplasm] -> ADP [cytosol] + H+ [periplasm] + potassium [cytosol] + phosphate [cytosol] | several | 3.6.3.10, 3.6.3.12 | - | -
5-aminosalicylic acid acetylation | Acetyl-CoA + Isoniazid <-> N-Acetylisoniazid + CoA | cytosol | - | 272994.6.1392_48.peg | -
Nitrazepam Microbiota nitroreduction, periplasmatic | 3 H+ [periplasm] + 3 NADPH [cytosol] + Nitrazepam, Benzalin, Neozepam [periplasm] <-> 7-Amino Nitrozepam [periplasm] + 2 H2O [periplasm] + 3 NADP+ [cytosol] | several | - | - | -
Selenate reductase (2-demethylmenaquinone), periplasmatic | 2-Demethylmenaquinol 8 [cytosol] + selenate [periplasm] -> 2-Demethylmenaquinone 8 [cytosol] + H2O [periplasm] + selenite [periplasm] | several | - | - | -
Selenate reductase (Menaquinol), periplasmatic | Menaquinol 8 [cytosol] + selenate [periplasm] -> H2O [periplasm] + Menaquinone 8 [cytosol] + selenite [periplasm] | several | - | - | -
NAD(P) transhydrogenase, periplasmatic | 2 H+ [periplasm] + NADH [cytosol] + NADP+ [cytosol] -> 2 H+ [cytosol] + NAD+ [cytosol] + NADPH [cytosol] | several | 1.6.1.1 | - | -

Genes: 272994.6.686_36.peg, 272994.6.1392_48.peg, 272994.6.3361.peg